Linoleate metabolism in Homo sapiens
Subsystem of Generic genome-scale metabolic model of Homo sapiens (QuantitativeBiology/ai-hackathon-humangem), a genome-scale metabolic model of Homo sapiens. It holds 35 reactions and 59 genes.

1. linoleate:oxygen 9-oxidoreductase
   linoleate + O2 → 9(S)-HPODE  (cytosol)

2. prostaglandin-endoperoxide synthase (9(S)-HPODE), EC 1.14.99.1
   9(S)-HPODE + H+ + NADPH ⇌ 9-hydroxyoctadecadienoate + H2O + NADP+  (cytosol)
   Genes: PTGS2 or PTGS1

3. linoleate:oxygen 11S-oxidoreductase, EC 1.13.11.45
   linoleate + O2 → 11-HpODE  (cytosol)
   Evidence: PMID 11686005

4. Linoleate:oxygen 13-oxidoreductase, EC 1.13.11.12, 1.13.11.33
   linoleate + O2 → 13(S)-HPODE  (cytosol)
   Genes: ALOX15 or ALOX15B

5. glutathione peroxidase (13(S)-HPODE), EC 1.11.1.9
   13(S)-HPODE + H+ + NADPH → 13(S)-HODE + H2O + NADP+  (cytosol)
   Genes: GPX7 or PRDX6 or GPX8 or GPX4 or GPX2 or GPX6 or GPX3 or GPX5 or GPX1

6. 13(S)-HPODE hydrolysis
   13(S)-HPODE + H2O ⇌ 4-hydroperoxy-2-nonenal + nonanoic acid  (cytosol)
   Evidence: PMID 11408659, 11686005

7. 4-hydroperoxy-2-nonenal to 4-oxo-2-nonenal conversion
   4-hydroperoxy-2-nonenal ⇌ 4-oxo-2-nonenal + H2O  (cytosol)
   Evidence: PMID 11408659, 11686005

8. 1-hydroperoxy-8-carboxyoctyl-3,4... to 4-oxo-2-nonenal conversion
   1-hydroperoxy-8-carboxyoctyl-3,4-epoxynon-(2E)-enyl-ether ⇌ 4-oxo-2-nonenal + azelaic acid + 3 H+  (cytosol)
   Evidence: PMID 11686005, 11408659

9. 1-hydroperoxy-8-carboxyoctyl-3,4... to 3,4-epoxynonanal conversion
   1-hydroperoxy-8-carboxyoctyl-3,4-epoxynon-(2E)-enyl-ether ⇌ 3,4-epoxynonanal + azelaic acid + H+  (cytosol)
   Evidence: PMID 11686005, 11408659

10. 3,4-epoxynonanal to 4-hydroxy-2-nonenal conversion
   3,4-epoxynonanal ⇌ 4-hydroxy-2-nonenal  (cytosol)
   Evidence: PMID 11686005, 11408659

11. 13(S)-HPODE to 13-oxy-radical-octadecadienoate conversion
   13(S)-HPODE + ferricytochrome C + H+ ⇌ 13-oxy-radical-octadecadienoate + ferrocytochrome C + H2O  (cytosol)

12. 13-oxo-(9Z,11E)-tridecadienoate to 13-oxy-radical-octadecadienoate conversion
   13-oxo-(9Z,11E)-tridecadienoate + pentyl radical ⇌ 13-oxy-radical-octadecadienoate  (cytosol)
   Evidence: PMID 11742529

13. 12,13-epoxylinoleic acid-radical to 13-oxy-radical-octadecadienoate conversion
   12,13-epoxylinoleic acid-radical ⇌ 13-oxy-radical-octadecadienoate  (cytosol)
   Evidence: PMID 11742529

14. 12,13-epoxy-9-alkoxy-(10E)... to 12,13-epoxy-9-hydroperoxy... conversion
   12,13-epoxy-9-alkoxy-(10E)-octadecenoate + ferricytochrome C + H2O ⇌ 12,13-epoxy-9-hydroperoxy-(10E)-octadecenoate + ferrocytochrome C + H+  (cytosol)

15. 12,13-epoxy-9-hydroperoxy... to 12,13-epoxylinoleic acid-radical conversion
   12,13-epoxy-9-hydroperoxy-(10E)-octadecenoate + monodehydroascorbate ⇌ 12,13-epoxylinoleic acid-radical + ascorbate + O2  (cytosol)
   Evidence: PMID 11742529

16. unspecific monooxygenase (linoleate), EC 1.14.14.1
   H+ + linoleate + NADPH + O2 → 9(10)-EpOME + H2O + NADP+  (cytosol)
   Genes: CYP3A43 or CYP2D6 or CYP3A5 or CYP2E1 or CYP2J2 or CYP1B1 or CYP2C9 or CYP2C8 or CYP1A1 or CYP1A2 or CYP4B1 or CYP2U1 or CYP3A4 or CYP2C19 or CYP2S1 or CYP4F11 or CYP4Z1 or CYP4F12 or CYP4F8 or CYP2B6 or CYP2F1 or CYP2A13 or CYP2A7 or CYP2A6

17. 9(10)-EpOME hydrolase, EC 3.3.2.9, 3.3.2.10
   9(10)-EpOME + H2O ⇌ 9,10-hydroxyoctadec-12(Z)-enoate  (cytosol)
   Genes: EPHX2 or EPHX1
   Evidence: PMID 10933884

18. glucuronosyltransferase (9,10-hydroxyoctadec-12(Z)-enoate), EC 2.4.1.17
   9,10-hydroxyoctadec-12(Z)-enoate + UDP-glucuronate ⇌ 9-hydroxy-10-O-D-glucuronoside-(12Z)-octadecenoate + H+ + UDP  (cytosol)
   Genes: UGT2B10 or UGT2A3 or UGT2B28 or UGT3A1 or UGT2B4 or UGT1A6 or UGT3A2 or UGT2B7 or UGT2A1 or UGT2B15 or UGT2B17 or UGT2B11 or UGT1A5 or UGT1A9 or UGT1A1 or UGT1A8 or UGT1A10 or UGT1A3 or UGT1A7 or UGT1A4
   Evidence: PMID 10933884

19. glucuronosyltransferase (10-hydroxy-octadec-(12Z)-enoate-9-beta-D-glucuronide), EC 2.4.1.17
   10-hydroxy-octadec-(12Z)-enoate-9-beta-D-glucuronide + H+ + UDP ⇌ 9,10-hydroxyoctadec-12(Z)-enoate + UDP-glucuronate  (cytosol)
   Genes: UGT2B10 or UGT2A3 or UGT2B28 or UGT3A1 or UGT2B4 or UGT1A6 or UGT3A2 or UGT2B7 or UGT2A1 or UGT2B15 or UGT2B17 or UGT2B11 or UGT1A5 or UGT1A9 or UGT1A1 or UGT1A8 or UGT1A10 or UGT1A3 or UGT1A7 or UGT1A4
   Evidence: PMID 10933884

20. glucuronosyltransferase (12,13-hydroxyoctadec-9(z)-enoate), EC 2.4.1.17
   12,13-hydroxyoctadec-9(z)-enoate + UDP-glucuronate ⇌ 12-hydroxy-13-O-D-glucuronoside-octadec-(9Z)-enoate + H+ + UDP  (cytosol)
   Genes: UGT2B10 or UGT2A3 or UGT2B28 or UGT3A1 or UGT2B4 or UGT1A6 or UGT3A2 or UGT2B7 or UGT2A1 or UGT2B15 or UGT2B17 or UGT2B11 or UGT1A5 or UGT1A9 or UGT1A1 or UGT1A8 or UGT1A10 or UGT1A3 or UGT1A7 or UGT1A4
   Evidence: PMID 10933884

21. glucuronosyltransferase (12,13-hydroxyoctadec-9(z)-enoate), EC 2.4.1.17
   12,13-hydroxyoctadec-9(z)-enoate + UDP-glucuronate ⇌ 12-O-D-glucuronoside-13-hydroxyoctadec-(9Z)-enoate + H+ + UDP  (cytosol)
   Genes: UGT2B10 or UGT2A3 or UGT2B28 or UGT3A1 or UGT2B4 or UGT1A6 or UGT3A2 or UGT2B7 or UGT2A1 or UGT2B15 or UGT2B17 or UGT2B11 or UGT1A5 or UGT1A9 or UGT1A1 or UGT1A8 or UGT1A10 or UGT1A3 or UGT1A7 or UGT1A4
   Evidence: PMID 10933884

22. unspecific monooxygenase (linoleate), EC 1.14.14.1
   H+ + linoleate + NADPH + O2 → 9(10)-EpOME + H2O + NADP+  (endoplasmic reticulum)
   Genes: CYP3A43 or CYP2D6 or CYP3A5 or CYP2E1 or CYP2J2 or CYP1B1 or CYP2C9 or CYP2C8 or CYP1A1 or CYP1A2 or CYP4B1 or CYP2U1 or CYP3A4 or CYP2C19 or CYP2S1 or CYP4F11 or CYP4Z1 or CYP4F12 or CYP4F8 or CYP2B6 or CYP2F1 or CYP2A13 or CYP2A7 or CYP2A6

23. 9(10)-EpOME hydrolase, EC 3.3.2.9, 3.3.2.10
   9(10)-EpOME + H2O ⇌ 9,10-hydroxyoctadec-12(Z)-enoate  (endoplasmic reticulum)
   Genes: EPHX2 or EPHX1
   Evidence: PMID 10933884

24. glucuronosyltransferase (9,10-hydroxyoctadec-12(Z)-enoate), EC 2.4.1.17
   9,10-hydroxyoctadec-12(Z)-enoate + UDP-glucuronate → 9-hydroxy-10-O-D-glucuronoside-(12Z)-octadecenoate + H+ + UDP  (endoplasmic reticulum)
   Genes: UGT2B10 or UGT2A3 or UGT2B28 or UGT3A1 or UGT2B4 or UGT1A6 or UGT3A2 or UGT2B7 or UGT2A1 or UGT2B15 or UGT2B17 or UGT2B11 or UGT1A5 or UGT1A9 or UGT1A1 or UGT1A8 or UGT1A10 or UGT1A3 or UGT1A7 or UGT1A4
   Evidence: PMID 10933884

25. glucuronosyltransferase (9,10-hydroxyoctadec-12(Z)-enoate), EC 2.4.1.17
   9,10-hydroxyoctadec-12(Z)-enoate + UDP-glucuronate → 10-hydroxy-octadec-(12Z)-enoate-9-beta-D-glucuronide + H+ + UDP  (endoplasmic reticulum)
   Genes: UGT2B10 or UGT2A3 or UGT2B28 or UGT3A1 or UGT2B4 or UGT1A6 or UGT3A2 or UGT2B7 or UGT2A1 or UGT2B15 or UGT2B17 or UGT2B11 or UGT1A5 or UGT1A9 or UGT1A1 or UGT1A8 or UGT1A10 or UGT1A3 or UGT1A7 or UGT1A4
   Evidence: PMID 10933884

26. unspecific monooxygenase (linoleate), EC 1.14.14.1
   H+ + linoleate + NADPH + O2 → 12(13)-EpOME + H2O + NADP+  (cytosol)
   Genes: CYP3A43 or CYP2D6 or CYP3A5 or CYP2E1 or CYP2J2 or CYP1B1 or CYP2C9 or CYP2C8 or CYP1A1 or CYP1A2 or CYP4B1 or CYP2U1 or CYP3A4 or CYP2C19 or CYP2S1 or CYP4F11 or CYP4Z1 or CYP4F12 or CYP4F8 or CYP2B6 or CYP2F1 or CYP2A13 or CYP2A7 or CYP2A6

27. microsomal epoxide hydrolase (12(13)-EpOME), EC 3.3.2.9, 3.3.2.10
   12(13)-EpOME + H2O ⇌ 12,13-hydroxyoctadec-9(z)-enoate  (cytosol)
   Genes: EPHX2 or EPHX1
   Evidence: PMID 10933884

28. unspecific monooxygenase (linoleate), EC 1.14.14.1
   H+ + linoleate + NADPH + O2 → 12(13)-EpOME + H2O + NADP+  (endoplasmic reticulum)
   Genes: CYP3A43 or CYP2D6 or CYP3A5 or CYP2E1 or CYP2J2 or CYP1B1 or CYP2C9 or CYP2C8 or CYP1A1 or CYP1A2 or CYP4B1 or CYP2U1 or CYP3A4 or CYP2C19 or CYP2S1 or CYP4F11 or CYP4Z1 or CYP4F12 or CYP4F8 or CYP2B6 or CYP2F1 or CYP2A13 or CYP2A7 or CYP2A6

29. microsomal epoxide hydrolase (12(13)-EpOME), EC 3.3.2.9, 3.3.2.10
   12(13)-EpOME + H2O ⇌ 12,13-hydroxyoctadec-9(z)-enoate  (endoplasmic reticulum)
   Genes: EPHX2 or EPHX1
   Evidence: PMID 10933884

30. glucuronosyltransferase (12,13-hydroxyoctadec-9(z)-enoate), EC 2.4.1.17
   12,13-hydroxyoctadec-9(z)-enoate + UDP-glucuronate → 12-hydroxy-13-O-D-glucuronoside-octadec-(9Z)-enoate + H+ + UDP  (endoplasmic reticulum)
   Genes: UGT2B10 or UGT2A3 or UGT2B28 or UGT3A1 or UGT2B4 or UGT1A6 or UGT3A2 or UGT2B7 or UGT2A1 or UGT2B15 or UGT2B17 or UGT2B11 or UGT1A5 or UGT1A9 or UGT1A1 or UGT1A8 or UGT1A10 or UGT1A3 or UGT1A7 or UGT1A4
   Evidence: PMID 10933884

31. glucuronosyltransferase (12,13-hydroxyoctadec-9(z)-enoate), EC 2.4.1.17
   12,13-hydroxyoctadec-9(z)-enoate + UDP-glucuronate → 12-O-D-glucuronoside-13-hydroxyoctadec-(9Z)-enoate + H+ + UDP  (endoplasmic reticulum)
   Genes: UGT2B10 or UGT2A3 or UGT2B28 or UGT3A1 or UGT2B4 or UGT1A6 or UGT3A2 or UGT2B7 or UGT2A1 or UGT2B15 or UGT2B17 or UGT2B11 or UGT1A5 or UGT1A9 or UGT1A1 or UGT1A8 or UGT1A10 or UGT1A3 or UGT1A7 or UGT1A4
   Evidence: PMID 10933884

32. 12,13-epoxy-9-alkoxy-(10E)-octadecenoate to octanoate radical conversion
   12,13-epoxy-9-alkoxy-(10E)-octadecenoate + H+ ⇌ octanoate radical + trans-4,5-epoxy-(2E)-decenal  (cytosol)
   Evidence: PMID 11742529

33. 12,13-epoxy-9-alkoxy-(10E)-octadecenoate hydrolysis
   12,13-epoxy-9-alkoxy-(10E)-octadecenoate + H2O → 9,10-12,13-diepoxy-octadecanoate + hydroxide  (cytosol)
   Evidence: PMID 11686005, 11408659

34. 9,10-12,13-diepoxy-octadecanoate to 1-hydroperoxy-8-carboxyoctyl... conversion
   9,10-12,13-diepoxy-octadecanoate + O2 → 1-hydroperoxy-8-carboxyoctyl-3,4-epoxynon-(2E)-enyl-ether  (cytosol)
   Evidence: PMID 11686005, 11408659

35. enoyl-CoA hydratase (9,10-12,13-diepoxy-octadecanoate), EC 4.2.1.17
   9,10-12,13-diepoxy-octadecanoate → 12,13-epoxy-9-alkoxy-(10E)-octadecenoate + H+  (cytosol)
   Evidence: PMID 11408659, 11686005

Genes: PTGS2, PTGS1, ALOX15, ALOX15B, GPX7, PRDX6, GPX8, GPX4, GPX2, GPX6, GPX3, GPX5, GPX1, CYP3A43, CYP2D6, CYP3A5, CYP2E1, CYP2J2, CYP1B1, CYP2C9, CYP2C8, CYP1A1, CYP1A2, CYP4B1, CYP2U1, CYP3A4, CYP2C19, CYP2S1, CYP4F11, CYP4Z1, CYP4F12, CYP4F8, CYP2B6, CYP2F1, CYP2A13, CYP2A7, CYP2A6, EPHX2, EPHX1, UGT2B10, UGT2A3, UGT2B28, UGT3A1, UGT2B4, UGT1A6, UGT3A2, UGT2B7, UGT2A1, UGT2B15, UGT2B17, UGT2B11, UGT1A5, UGT1A9, UGT1A1, UGT1A8, UGT1A10, UGT1A3, UGT1A7, UGT1A4